One subsystem of Gut microbiome atlas model msp_1351, a genome-scale metabolic model of Clostridium celatum (metagenomic species pangenome msp_1351): 153 reactions.
The model file names no subsystems; reactions are grouped by the subsystem or pathway that their identifiers have in BiGG, VMH, KEGG or MetaCyc, so a group may be only a fragment of its pathway.

1. t_Cl
   Cl- [boundary] <-> Cl- [cytosol]

2. t_Sulfate
   Sulfate [boundary] <-> Sulfate [cytosol]

3. t_Cu2+
   Cu2+ [boundary] <-> Cu2+ [cytosol]

4. t_Mg
   Mg [boundary] <-> Mg [cytosol]

5. t_Ca2+
   Ca2+ [boundary] <-> Ca2+ [cytosol]

6. t_NH3
   NH3 [boundary] <-> NH3 [cytosol]

7. t_H2O
   H2O [boundary] <-> H2O [cytosol]

8. t_Biomass
   Biomass [boundary] <-> Biomass [cytosol]

9. t_Butyrate
   Butyrate [boundary] <-> Butyrate [cytosol]

10. t_D-Lactate
   D-Lactate [boundary] <-> D-Lactate [cytosol]

11. t_Ethanol
   Ethanol [boundary] <-> Ethanol [cytosol]

12. t_Formate
   Formate [boundary] <-> Formate [cytosol]

13. t_H2
   H2 [boundary] <-> H2 [cytosol]

14. t_L-Lactate
   L-Lactate [boundary] <-> L-Lactate [cytosol]

15. t_Nitrite
   Nitrite [boundary] <-> Nitrite [cytosol]

16. t_Phosphate
   Phosphate [boundary] <-> Phosphate [cytosol]

17. t_Propionate
   Propionate [boundary] <-> Propionate [cytosol]

18. t_O2
   O2 [boundary] <-> O2 [cytosol]

19. t_D-Glucose
   D-Glucose [boundary] <-> D-Glucose [cytosol]

20. t_CO2
   CO2 [boundary] <-> CO2 [cytosol]

21. t_Acetate
   Acetate [boundary] <-> Acetate [cytosol]

22. t_Succinate
   Succinate [boundary] <-> Succinate [cytosol]

23. t_H2S
   H2S [boundary] <-> H2S [cytosol]

24. t_Fe2
   Fe2+ [boundary] <-> Fe2+ [cytosol]

25. t_fe3
   fe3 [boundary] <-> fe3 [cytosol]

26. t_Acetaldehyde
   Acetaldehyde [boundary] <-> Acetaldehyde [cytosol]

27. t_Adenosine
   Adenosine [boundary] <-> Adenosine [cytosol]

28. t_AMP
   AMP [boundary] <-> AMP [cytosol]

29. t_Amylotriose
   Amylotriose [boundary] <-> Amylotriose [cytosol]

30. t_BIOT
   BIOT [boundary] <-> BIOT [cytosol]

31. t_Choline
   Choline [boundary] <-> Choline [cytosol]

32. t_Cytidine
   Cytidine [boundary] <-> Cytidine [cytosol]

33. t_Cytosine
   Cytosine [boundary] <-> Cytosine [cytosol]

34. t_DAlanine
   D-Alanine [boundary] <-> D-Alanine [cytosol]

35. t_Deoxycytidine
   Deoxycytidine [boundary] <-> Deoxycytidine [cytosol]

36. t_Deoxyguanosine
   Deoxyguanosine [boundary] <-> Deoxyguanosine [cytosol]

37. t_Deoxyinosine
   Deoxyinosine [boundary] <-> Deoxyinosine [cytosol]

38. t_Deoxyuridine
   Deoxyuridine [boundary] <-> Deoxyuridine [cytosol]

39. t_DRibose
   D-Ribose [boundary] <-> D-Ribose [cytosol]

40. t_DSerine
   D-Serine [boundary] <-> D-Serine [cytosol]

41. t_GLUM
   GLUM [boundary] <-> GLUM [cytosol]

42. t_Glycerol
   Glycerol [boundary] <-> Glycerol [cytosol]

43. t_GSH
   GSH [boundary] <-> GSH [cytosol]

44. t_Guanine
   Guanine [boundary] <-> Guanine [cytosol]

45. t_H2S2O3
   H2S2O3 [boundary] <-> H2S2O3 [cytosol]

46. t_Heme
   Heme [boundary] <-> Heme [cytosol]

47. t_Homocysteine
   Homocysteine [boundary] <-> Homocysteine [cytosol]

48. t_HYXN
   HYXN [boundary] <-> HYXN [cytosol]

49. t_Inosine
   Inosine [boundary] <-> Inosine [cytosol]

50. t_LACT
   LACT [boundary] <-> LACT [cytosol]

51. t_LAlanine
   L-Alanine [boundary] <-> L-Alanine [cytosol]

52. t_LArabinose
   L-Arabinose [boundary] <-> L-Arabinose [cytosol]

53. t_LArginine
   L-Arginine [boundary] <-> L-Arginine [cytosol]

54. t_LAsparagine
   L-Asparagine [boundary] <-> L-Asparagine [cytosol]

55. t_LAspartate
   L-Aspartate [boundary] <-> L-Aspartate [cytosol]

56. t_LCysteine
   L-Cysteine [boundary] <-> L-Cysteine [cytosol]

57. t_LGlutamate
   L-Glutamate [boundary] <-> L-Glutamate [cytosol]

58. t_LGlutamine
   L-Glutamine [boundary] <-> L-Glutamine [cytosol]

59. t_LHistidine
   L-Histidine [boundary] <-> L-Histidine [cytosol]

60. t_LInositol
   L-Inositol [boundary] <-> L-Inositol [cytosol]

61. t_LIsoleucine
   L-Isoleucine [boundary] <-> L-Isoleucine [cytosol]

62. t_LLeucine
   L-Leucine [boundary] <-> L-Leucine [cytosol]

63. t_LLysine
   L-Lysine [boundary] <-> L-Lysine [cytosol]

64. t_LMethionine
   L-Methionine [boundary] <-> L-Methionine [cytosol]

65. t_LPhenylalanine
   L-Phenylalanine [boundary] <-> L-Phenylalanine [cytosol]

66. t_LThreonine
   L-Threonine [boundary] <-> L-Threonine [cytosol]

67. t_LTryptophan
   L-Tryptophan [boundary] <-> L-Tryptophan [cytosol]

68. t_LTyrosine
   L-Tyrosine [boundary] <-> L-Tyrosine [cytosol]

69. t_LValine
   L-Valine [boundary] <-> L-Valine [cytosol]

70. t_Maltose
   Maltose [boundary] <-> Maltose [cytosol]

71. t_Niacin
   Niacin [boundary] <-> Niacin [cytosol]

72. t_Ornithine
   Ornithine [boundary] <-> Ornithine [cytosol]

73. t_PPi
   PPi [boundary] <-> PPi [cytosol]

74. t_XAN
   XAN [boundary] <-> XAN [cytosol]

75. t_1,3Propanediol
   1,3-Propanediol [boundary] <-> 1,3-Propanediol [cytosol]

76. t_5Deoxyadenosine
   5'-Deoxyadenosine [boundary] <-> 5'-Deoxyadenosine [cytosol]

77. t_Acetoacetate
   Acetoacetate [boundary] <-> Acetoacetate [cytosol]

78. t_Calomide
   Calomide [boundary] <-> Calomide [cytosol]

79. t_Citrate
   Citrate [boundary] <-> Citrate [cytosol]

80. t_CysGly
   Cys-Gly [boundary] <-> Cys-Gly [cytosol]

81. t_Glycine
   Glycine [boundary] <-> Glycine [cytosol]

82. t_LProline
   L-Proline [boundary] <-> L-Proline [cytosol]

83. t_Maltohexaose
   Maltohexaose [boundary] <-> Maltohexaose [cytosol]

84. t_Methanol
   Methanol [boundary] <-> Methanol [cytosol]

85. t_NAcetylDglucosamine
   N-Acetyl-D-glucosamine [boundary] <-> N-Acetyl-D-glucosamine [cytosol]

86. t_Putrescine
   Putrescine [boundary] <-> Putrescine [cytosol]

87. t_Pyridoxal
   Pyridoxal [boundary] <-> Pyridoxal [cytosol]

88. t_Riboflavin
   Riboflavin [boundary] <-> Riboflavin [cytosol]

89. t_Sorbitol
   Sorbitol [boundary] <-> Sorbitol [cytosol]

90. t_Spermidine
   Spermidine [boundary] <-> Spermidine [cytosol]

91. t_Sucrose
   Sucrose [boundary] <-> Sucrose [cytosol]

92. t_Taurine
   Taurine [boundary] <-> Taurine [cytosol]

93. t_Thiamin
   Thiamin [boundary] <-> Thiamin [cytosol]

94. t_Thymidine
   Thymidine [boundary] <-> Thymidine [cytosol]

95. t_Thyminose
   Thyminose [boundary] <-> Thyminose [cytosol]

96. t_TRHL
   TRHL [boundary] <-> TRHL [cytosol]

97. t_Uracil
   Uracil [boundary] <-> Uracil [cytosol]

98. t_Uridine
   Uridine [boundary] <-> Uridine [cytosol]

99. t_Mn2+
   Mn2+ [boundary] <-> Mn2+ [cytosol]

100. t_Formaldehyde
   Formaldehyde [boundary] <-> Formaldehyde [cytosol]

101. t_Fumarate
   Fumarate [boundary] <-> Fumarate [cytosol]

102. t_Adenine
   Adenine [boundary] <-> Adenine [cytosol]

103. t_Nicotinamide
   Nicotinamide [boundary] <-> Nicotinamide [cytosol]

104. t_Co2+
   Co2+ [boundary] <-> Co2+ [cytosol]

105. t_D-Glutamate
   D-Glutamate [boundary] <-> D-Glutamate [cytosol]

106. t_Nitrate
   Nitrate [boundary] <-> Nitrate [cytosol]

107. t_Chorismate
   Chorismate [boundary] <-> Chorismate [cytosol]

108. t_Folate
   Folate [boundary] <-> Folate [cytosol]

109. t_N-Acetyl-D-mannosamine
   N-Acetyl-D-mannosamine [boundary] <-> N-Acetyl-D-mannosamine [cytosol]

110. t_Siroheme
   Siroheme [boundary] <-> Siroheme [cytosol]

111. t_Menaquinone 7
   Menaquinone 7 [boundary] <-> Menaquinone 7 [cytosol]

112. NADH dehydrogenase (menaquinone-7 & 4 protons), EC 1.6.5.3
   NADH [cytosol] + 5 H+ [cytosol] + Menaquinone 7 [cytosol] -> NAD [cytosol] + mql7 [cytosol] + 4 H+ [extracellularC]

113. NADH dehydrogenase (Menaquinone 7 & 2 protons)
   NADH [cytosol] + 3 H+ [cytosol] + Menaquinone 7 [cytosol] -> NAD [cytosol] + mql7 [cytosol] + 2 H+ [extracellularC]

114. t_2-Demethylmenaquinone 8
   2-Demethylmenaquinone 8 [boundary] <-> 2-Demethylmenaquinone 8 [cytosol]

115. NADH dehydrogenase (demethylmenaquinone-8 & 3 protons) (periplasm), EC 1.6.5.3
   NADH [cytosol] + 2-Demethylmenaquinone 8 [cytosol] + H+ [extracellularC] -> NAD [cytosol] + 2-Demethylmenaquinol 8 [cytosol]

116. NADH dehydrogenase (demethylmenaquinone-8 & 2.8 protons), EC 1.6.5.3
   NADH [cytosol] + 3.8 H+ [cytosol] + 2-Demethylmenaquinone 8 [cytosol] -> NAD [cytosol] + 2-Demethylmenaquinol 8 [cytosol] + 2.8 H+ [extracellularC]

117. t_Menaquinone 8
   Menaquinone 8 [boundary] <-> Menaquinone 8 [cytosol]

118. NADH dehydrogenase (menaquinone-8 & 3 protons) (periplasm), EC 1.6.5.3
   NADH [cytosol] + 4 H+ [cytosol] + Menaquinone 8 [cytosol] -> NAD [cytosol] + Menaquinol 8 [cytosol] + 3 H+ [extracellularC]

119. NADH dehydrogenase (menaquinone-8 & 2 protons), EC 1.6.5.3
   NADH [cytosol] + 3 H+ [cytosol] + Menaquinone 8 [cytosol] -> NAD [cytosol] + Menaquinol 8 [cytosol] + 2 H+ [extracellularC]

120. t_Ubiquinone-8
   Ubiquinone-8 [boundary] <-> Ubiquinone-8 [cytosol]

121. t_2-Oxobutyrate
   2-Oxobutyrate [boundary] <-> 2-Oxobutyrate [cytosol]

122. t_3MOP
   3MOP [boundary] <-> 3MOP [cytosol]

123. t_Neu5Ac
   Neu5Ac [boundary] <-> Neu5Ac [cytosol]

124. t_Glycerol-3-phosphate
   Glycerol-3-phosphate [boundary] <-> Glycerol-3-phosphate [cytosol]

125. t_H+
   H+ [boundary] <-> H+ [cytosol]

126. t_indol
   indol [boundary] <-> indol [cytosol]

127. t_Nicotinamide ribonucleotide
   Nicotinamide ribonucleotide [boundary] <-> Nicotinamide ribonucleotide [cytosol]

128. t_PAN
   PAN [boundary] <-> PAN [cytosol]

129. t_Pyridoxal phosphate
   Pyridoxal phosphate [boundary] <-> Pyridoxal phosphate [cytosol]

130. t_Zn2+
   Zn2+ [boundary] <-> Zn2+ [cytosol]

131. t_1,2-Diacyl-sn-glycerol dioctadecanoyl
   1,2-Diacyl-sn-glycerol dioctadecanoyl [boundary] <-> 1,2-Diacyl-sn-glycerol dioctadecanoyl [cytosol]

132. t_meso-2,6-Diaminopimelate
   meso-2,6-Diaminopimelate [boundary] <-> meso-2,6-Diaminopimelate [cytosol]

133. t_L-Serine
   L-Serine [boundary] <-> L-Serine [cytosol]

134. t_D-Fructose
   D-Fructose [boundary] <-> D-Fructose [cytosol]

135. t_D-Mannose
   D-Mannose [boundary] <-> D-Mannose [cytosol]

136. t_beta D-Galactose
   beta D-Galactose [boundary] <-> beta D-Galactose [cytosol]

137. t_L-Fucose
   L-Fucose [boundary] <-> L-Fucose [cytosol]

138. t_Arabinan
   Arabinan [boundary] <-> Arabinan [cytosol]

139. t_Starch
   Starch [boundary] <-> Starch [cytosol]

140. t_octanoate
   octanoate [boundary] <-> octanoate [cytosol]

141. t_Melibiose
   Melibiose [boundary] <-> Melibiose [cytosol]

142. t_Amylose
   Amylose [boundary] <-> Amylose [cytosol]

143. t_Raffinose_Melitose
   Melitose [boundary] <-> Melitose [cytosol]

144. t_Isovaleric_acid
   Isovaleric acid [boundary] <-> Isovaleric acid [cytosol]

145. t_H2O2
   H2O2 [boundary] <-> H2O2 [cytosol]

146. t_Nitric_oxide
   NO [boundary] <-> NO [cytosol]

147. NADH dehydrogenase (ubiquinone-8 & 3 protons) (periplasm), EC 1.6.5.3
   NADH [cytosol] + 4 H+ [cytosol] + Ubiquinone-8 [cytosol] -> NAD [cytosol] + Ubiquinol-8 [cytosol] + 3 H+ [extracellularC]

148. NADH:ubiquinone oxidoreductase, EC 1.6.5.3, 1.6.99.3
   QH2 [cytosol] -> Q [cytosol] + 2 H+ [extracellularC]

149. NADH dehydrogenase (ubiquinone-8 & 4 protons), EC 1.6.5.3
   NADH [cytosol] + 5 H+ [cytosol] + Ubiquinone-8 [cytosol] -> NAD [cytosol] + Ubiquinol-8 [cytosol] + 4 H+ [extracellularC]

150. NADH dehydrogenase (methylmenaquinone-7 & 4 protons), EC 1.6.5.3
   NADH [cytosol] + 5 H+ [cytosol] + methylmenaquinone 7 [cytosol] -> NAD [cytosol] + methymenaquinol 7 [cytosol] + 4 H+ [extracellularC]

151. NADH dehydrogenase (ubiquinone-8 & 3.5 protons), EC 1.6.5.3
   NADH [cytosol] + 4.5 H+ [cytosol] + Ubiquinone-8 [cytosol] -> NAD [cytosol] + Ubiquinol-8 [cytosol] + 3.5 H+ [extracellularC]

152. t_Sulfite
   Sulfite [boundary] <-> Sulfite [cytosol]

153. t_Nitrogen
   N2 [boundary] <-> N2 [cytosol]

Subsystem: Transport